A KEGG organism pathway
Organism: Aciduliprofundum sp. MAR08-339 (Prokaryotes > Archaea > Thermoplasmatota > Aciduliprofundum)
Derived from the reference map by orthology, which does not show that the pathway is active here.

Reaction sequence 1
1) D-Fructose 6-phosphate => D-Glucosamine 6-phosphate. L-Glutamine + D-Fructose 6-phosphate <=> L-Glutamate + D-Glucosamine 6-phosphate (R00768, EC 2.6.1.16). Catalysed by glutamine---fructose-6-phosphate transaminase (isomerizing): AciM339_0779.
2) D-Glucosamine 6-phosphate => alpha-D-Glucosamine 1-phosphate. alpha-D-Glucosamine 1-phosphate <=> D-Glucosamine 6-phosphate (R02060, EC 5.4.2.10). Catalysed by phosphoglucosamine mutase: AciM339_0781.
3) alpha-D-Glucosamine 1-phosphate => N-Acetyl-alpha-D-glucosamine 1-phosphate. Acetyl-CoA + alpha-D-Glucosamine 1-phosphate <=> CoA + N-Acetyl-alpha-D-glucosamine 1-phosphate (R05332, EC 2.3.1.157). Catalysed by UDP-N-acetylglucosamine diphosphorylase / glucose-1-phosphate thymidylyltransferase / UDP-N-acetylgalactosamine diphosphorylase / glucosamine-1-phosphate N-acetyltransferase / galactosamine-1-phosphate N-acetyltransferase: AciM339_0783.
4) N-Acetyl-alpha-D-glucosamine 1-phosphate => UDP-N-acetyl-alpha-D-glucosamine. UTP + N-Acetyl-alpha-D-glucosamine 1-phosphate <=> Diphosphate + UDP-N-acetyl-alpha-D-glucosamine (R00416, EC 2.7.7.23). Catalysed by UDP-N-acetylglucosamine diphosphorylase / glucose-1-phosphate thymidylyltransferase / UDP-N-acetylgalactosamine diphosphorylase / glucosamine-1-phosphate N-acetyltransferase / galactosamine-1-phosphate N-acetyltransferase: AciM339_0783.

Reaction sequence 2 (genes listed for only part of it)
1) D-Fructose 6-phosphate => D-Glucosamine 6-phosphate. Reaction R00768 (AciM339_0779), as in step 1 of reaction sequence 1.
2) D-Glucosamine 6-phosphate <=> D-Galactosamine 6-phosphate. Reaction R12220. No gene is listed for this step.
3) D-Galactosamine 6-phosphate => alpha-D-Galactosamine 1-phosphate. Reaction R12221. No gene is listed for this step.
4) alpha-D-Galactosamine 1-phosphate => N-Acetyl-alpha-D-galactosamine 1-phosphate. Acetyl-CoA + alpha-D-Galactosamine 1-phosphate <=> CoA + N-Acetyl-alpha-D-galactosamine 1-phosphate (R12242, EC 2.3.1.276). Catalysed by UDP-N-acetylglucosamine diphosphorylase / glucose-1-phosphate thymidylyltransferase / UDP-N-acetylgalactosamine diphosphorylase / glucosamine-1-phosphate N-acetyltransferase / galactosamine-1-phosphate N-acetyltransferase: AciM339_0783.
5) N-Acetyl-alpha-D-galactosamine 1-phosphate => UDP-N-acetyl-D-galactosamine. UTP + N-Acetyl-alpha-D-galactosamine 1-phosphate <=> Diphosphate + UDP-N-acetyl-D-galactosamine (R10183, EC 2.7.7.83). Catalysed by UDP-N-acetylglucosamine diphosphorylase / glucose-1-phosphate thymidylyltransferase / UDP-N-acetylgalactosamine diphosphorylase / glucosamine-1-phosphate N-acetyltransferase / galactosamine-1-phosphate N-acetyltransferase: AciM339_0783.

Further reactions
  D-Glucose 1-phosphate => dTDP-glucose. dTTP + D-Glucose 1-phosphate <=> Diphosphate + dTDP-glucose (R02328, EC 2.7.7.24). Catalysed by glucose-1-phosphate thymidylyltransferase: AciM339_0778, AciM339_1487; UDP-N-acetylglucosamine diphosphorylase / glucose-1-phosphate thymidylyltransferase / UDP-N-acetylgalactosamine diphosphorylase / glucosamine-1-phosphate N-acetyltransferase / galactosamine-1-phosphate N-acetyltransferase: AciM339_0783.
  UDP-2-acetamido-3-amino-2,3-dideoxy-alpha-D-glucuronate => UDP-2,3-diacetamido-2,3-dideoxy-alpha-D-glucuronate. Acetyl-CoA + UDP-2-acetamido-3-amino-2,3-dideoxy-alpha-D-glucuronate <=> CoA + UDP-2,3-diacetamido-2,3-dideoxy-alpha-D-glucuronate (R10100, EC 2.3.1.201). Catalysed by UDP-2-acetamido-3-amino-2,3-dideoxy-glucuronate N-acetyltransferase: AciM339_0816.
  UDP-2,3-diacetamido-2,3-dideoxy-alpha-D-glucuronate <=> UDP-2,3-diacetamido-2,3-dideoxy-alpha-D-mannuronate (R09600, EC 5.1.3.23). Catalysed by UDP-GlcNAc3NAcA epimerase: AciM339_0818.
  D-Mannose 6-phosphate <=> D-Mannose 1-phosphate (R01818, EC 5.4.2.8). Catalysed by phosphomannomutase / phosphoglucomutase: AciM339_0862, AciM339_1571.
  alpha-D-Glucose 6-phosphate => D-Glucose 1-phosphate. D-Glucose 1-phosphate <=> alpha-D-Glucose 6-phosphate (R00959, EC 5.4.2.2). Catalysed by phosphomannomutase / phosphoglucomutase: AciM339_0862, AciM339_1571.
  UDP-N-acetyl-alpha-D-glucosamine <=> UDP-N-acetyl-D-mannosamine (R00420, EC 5.1.3.14). Catalysed by UDP-N-acetylglucosamine 2-epimerase (non-hydrolysing): AciM339_0806.
  UDP-glucose <=> UDP-alpha-D-galactose (R00291, EC 5.1.3.2). Catalysed by UDP-glucose 4-epimerase: AciM339_0787, AciM339_0904.

This pathway is Biosynthesis of nucleotide sugars - Aciduliprofundum sp. MAR08-339.
KEGG pathway acf01250
Class: Pathway map

Modules complete in this genome
  UDP-GlcNAc biosynthesis, prokaryotes, Fru-6P => UDP-GlcNAc (M00909)
